One subsystem of Coproplasma_stercoravium_corn_gapFilled_adapted (ParkinsonLab/Chicken_microbiome), a genome-scale metabolic model of an organism or community that the file does not name: 3 reactions and 3 genes.

reaction | equation | compartment | EC | gene rule | PMID
Phosphoenolpyruvate:UDP-N-acetyl-D-glucosamine 1-carboxyvinyl-transferase | Phosphoenolpyruvate + UDP-N-acetylglucosamine → Phosphate + UDP-N-acetylglucosamine enolpyruvate | cytosol | 2.5.1.7 | k141_237_6943_5696 | -
UDP-N-acetylmuramoyl-L-alanyl-D-glutamate:(L)-meso-2,6-diaminoheptanedioate gamma-ligase (ADP-forming) | ATP + meso-2,6-Diaminopimelate + UDP-N-acetylmuramoyl-L-alanyl-D-glutamate → H+ + ADP + Phosphate + UDP-N-acetylmuramoyl-L-alanyl-D-gamma-glutamyl-meso-2-6-diaminopimelate | cytosol | 6.3.2.13 | k141_867_3161_1791 | -
UDP-N-acetylmuramate:L-alanine ligase (ADP-forming) | ATP + L-Alanine + UDP-MurNAc → H+ + ADP + Phosphate + UDP-N-acetylmuramoyl-L-alanine | cytosol | 6.3.2.8 | k141_237_1477_185 | -

Genes: k141_237_6943_5696, k141_867_3161_1791, k141_237_1477_185

Subsystem: PEPTIDOGLYCANSYN-PWY2